# Glycine, serine and threonine metabolism - Sedimentibacter sp. MB35-C1
KEGG pathway sedm00260
Organism: Sedimentibacter sp. MB35-C1 (Prokaryotes > Bacteria > other Bacillota > Sedimentibacter)
The steps and any description are KEGG's general ones. This genome's genes are matched to them by orthology.
Only part of this genome's gene assignments is listed here.
Class: Metabolism > Amino acid metabolism

[Glycine cleavage system (module M00621, partly present)]
(1) Glycine + Lipoylprotein <=> [Protein]-S8-aminomethyldihydrolipoyllysine + CO2 (R03425, EC 1.4.4.2). Catalysed by glycine cleavage system P protein (glycine dehydrogenase) subunit 1: gcvPA (RBQ61_05010), gcvPA (RBQ61_10060).
(2) [Protein]-S8-aminomethyldihydrolipoyllysine + Tetrahydrofolate <=> Dihydrolipoylprotein + 5,10-Methylenetetrahydrofolate + Ammonia (R04125, EC 2.1.2.10). Catalysed by glycine cleavage system T protein (aminomethyltransferase): gcvT (RBQ61_05000).
(3) Dihydrolipoylprotein => Lipoylprotein. Dihydrolipoylprotein + NAD+ <=> Lipoylprotein + NADH + H+ (R03815, EC 1.8.1.4). Catalysed by dihydrolipoyl dehydrogenase: lpdA (RBQ61_05020), lpdA (RBQ61_07810), lpdA (RBQ61_09120).
(4) From the substrate of step 2: Glycine + Tetrahydrofolate => Ammonia + 5,10-Methylenetetrahydrofolate. Glycine + Tetrahydrofolate + NAD+ <=> 5,10-Methylenetetrahydrofolate + Ammonia + CO2 + NADH + H+ (R01221, EC 1.4.1.27). Catalysed by glycine cleavage system P protein (glycine dehydrogenase) subunit 1: gcvPA; dihydrolipoyl dehydrogenase: lpdA; glycine cleavage system T protein (aminomethyltransferase): gcvT; glycine cleavage system H protein: gcvH (RBQ61_05005).

[Further reactions]
* L-Aspartate 4-semialdehyde <=> L-Homoserine. L-Homoserine + NAD+ <=> L-Aspartate 4-semialdehyde + NADH + H+ (R01773, EC 1.1.1.3). Catalysed by homoserine dehydrogenase: RBQ61_12020.
* L-Aspartate 4-semialdehyde <=> L-Homoserine. L-Homoserine + NADP+ <=> L-Aspartate 4-semialdehyde + NADPH + H+ (R01775, EC 1.1.1.3). Catalysed by homoserine dehydrogenase: RBQ61_12020.
* L-Homoserine => O-Phospho-L-homoserine. ATP + L-Homoserine <=> ADP + O-Phospho-L-homoserine (R01771, EC 2.7.1.39). Catalysed by homoserine kinase: thrB (RBQ61_13785).
* Glycine <=> L-Serine. 5,10-Methylenetetrahydrofolate + Glycine + H2O <=> Tetrahydrofolate + L-Serine (R00945, EC 2.1.2.1). Catalysed by glycine hydroxymethyltransferase: glyA (RBQ61_03020), glyA (RBQ61_05150).
* L-Serine => Pyruvate. L-Serine <=> Pyruvate + Ammonia (R00220, EC 4.3.1.17, 4.3.1.19). Catalysed by L-serine dehydratase: sdaAA (RBQ61_02975), sdaAB (RBQ61_02980), sdaAA (RBQ61_05100); threonine dehydratase: ilvA (RBQ61_03165).
* Aminoacetone => Methylglyoxal. Aminoacetone + H2O + Oxygen <=> Methylglyoxal + Ammonia + Hydrogen peroxide (R02529, EC 1.4.3.4). Catalysed by monoamine oxidase: RBQ61_11915.
* L-Threonine => 2-Oxobutanoate. L-Threonine <=> 2-Oxobutanoate + Ammonia (R00996, EC 4.3.1.19). Catalysed by threonine dehydratase: ilvA.
* L-Threonine => L-2-Amino-3-oxobutanoic acid. L-Threonine + NAD+ <=> L-2-Amino-3-oxobutanoic acid + NADH + H+ (R01465, EC 1.1.1.103). Catalysed by threonine 3-dehydrogenase: tdh (RBQ61_16175), tdh (RBQ61_16690).
* D-Serine <=> Pyruvate. D-Serine <=> Pyruvate + Ammonia (R00221, EC 4.3.1.18). Catalysed by D-serine dehydratase: dsdA (RBQ61_14635).
* 2-Phospho-D-glycerate <=> 3-Phospho-D-glycerate (R01518, EC 5.4.2.12). Catalysed by 2,3-bisphosphoglycerate-independent phosphoglycerate mutase: gpmI (RBQ61_12125); 2,3-bisphosphoglycerate-independent phosphoglycerate mutase: RBQ61_09020.
* Links Trimethylamine and Betaine. Acetyl phosphate + Trimethylamine + Thioredoxin disulfide + H2O <=> Betaine + Orthophosphate + Thioredoxin (R07228, EC 1.21.4.4). Catalysed by glycine/sarcosine/betaine reductase complex component A: grdA (RBQ61_12175); glycine/sarcosine/betaine reductase complex component C subunit alpha: grdD (RBQ61_01245), grdD (RBQ61_12165); glycine/sarcosine/betaine reductase complex component C subunit beta: grdC (RBQ61_12170).
